# Cardiolipin Biosynthesis CL(18:4(6Z,9Z,12Z,15Z)/22:6(4Z,7Z,10Z,13Z,16Z,19Z)/22:6(4Z,7Z,10Z,13Z,16Z,19Z)/18:0) (SMP0256034)

Organism: Homo sapiens
Category: Metabolite Pathway / Metabolic

## Summary
Cardiolipin (CL) is an important component of the inner mitochondrial membrane where it constitutes about 20% of the total lipid composition. It is essential for the optimal function of numerous enzymes that are involved in mitochondrial energy metabolism (Wikipedia). Cardiolipin biosynthesis occurs mainly in the mitochondria, but there also exists an alternative synthesis route for CDP-diacylglycerol that takes place in the endoplasmic reticulum. This second route may supplement this pathway. All membrane-localized enzymes are coloured dark green in the image. First, dihydroxyacetone phosphate (or glycerone phosphate) from glycolysis is used by the cytosolic enzyme glycerol-3-phosphate dehydrogenase [NAD(+)] to synthesize sn-glycerol 3-phosphate. Second, the mitochondrial outer membrane enzyme glycerol-3-phosphate acyltransferase esterifies an acyl-group to the sn-1 position of sn-glycerol 3-phosphate to form 1-acyl-sn-glycerol 3-phosphate (lysophosphatidic acid or LPA). Third, the enzyme 1-acyl-sn-glycerol-3-phosphate acyltransferase converts LPA into phosphatidic acid (PA or 1,2-diacyl-sn-glycerol 3-phosphate) by esterifying an acyl-group to the sn-2 position of the glycerol backbone. PA is then transferred to the inner mitochondrial membrane to continue cardiolipin synthesis. Fourth, magnesium-dependent phosphatidate cytidylyltransferase catalyzes the conversion of PA into CDP-diacylglycerol. Fifth, CDP-diacylglycerol--glycerol-3-phosphate 3-phosphatidyltransferase synthesizes phosphatidylglycerophosphate (PGP). Sixth, phosphatidylglycerophosphatase and protein-tyrosine phosphatase dephosphorylates PGP to form phosphatidylglycerol (PG). Last, cardiolipin synthase catalyzes the synthesis of cardiolipin by transferring a phosphatidyl group from a second CDP-diacylglycerol to PG. It requires a divalent metal cation cofactor.

## References
PMID 16678169, PMID 21173190, PMID 22409430, PMID 16460752, PMID 24549054, PMID 7772607, PMID 14702039, PMID 17974005